Methylobacterium_SEED_model (roschlec/phdproject): Reactions with no subsystem (part 2 of 3)
Organism: Methylobacterium radiotolerans
401 reactions and 347 genes.

reaction | equation | compartment | EC | gene rule | PMID
Phospholipase A1 (phosphatidate, n-C18:0) (periplasm) | ocdca + H+ + 2-octadecanoyl-sn-glycerol 3-phosphate -> 1,2-dioctadecanoyl-sn-glycerol 3-phosphate + H2O | cytosol_0 | 3.1.1.32 | unknown gene | -
CDP-diacylglycerol synthetase (n-C18:0) | CTP + 1,2-dioctadecanoyl-sn-glycerol 3-phosphate <-> PPi + H+ + CDP-1,2-dioctadecanoylglycerol | cytosol_0 | 2.7.7.41 | fig|6666666.295457.peg.3383 | -
Phosphatidylserine syntase (n-C18:0) | L-Serine + CDP-1,2-dioctadecanoylglycerol -> CMP + 2 H+ + phosphatidylserine dioctadecanoyl | cytosol_0 | 2.7.8.8 | fig|6666666.295457.peg.1017 | -
Phosphatidylserine decarboxylase (n-C18:0) | 2 H+ + phosphatidylserine dioctadecanoyl <-> CO2 + phosphatidylethanolamine dioctadecanoyl | cytosol_0 | 4.1.1.65 | fig|6666666.295457.peg.342 or fig|6666666.295457.peg.1016 | -
CDP-Diacylglycerol pyrophostatase (n-C18:0) | H2O + CDP-1,2-dioctadecanoylglycerol -> CMP + H+ + 1,2-dioctadecanoyl-sn-glycerol 3-phosphate | cytosol_0 | 3.6.1.26 | fig|6666666.295457.peg.4297 or fig|6666666.295457.peg.4797 | -
diacylglycerol kinase (n-C18:0) | ATP + 1,2-Diacyl-sn-glycerol dioctadecanoyl <-> ADP + 1,2-dioctadecanoyl-sn-glycerol 3-phosphate | cytosol_0 | 2.7.1.107 | fig|6666666.295457.peg.620 | -
Phospholipase A1 (phosphatidylglycerol, n-C18:0) (periplasm) | H+ + ocdca + 2-Acyl-sn-glycero-3-phosphoglycerol octadecanoyl -> H2O + Phosphatidylglycerol dioctadecanoyl | cytosol_0 | 3.1.1.32 | unknown gene | -
stearoyl-cardiolipin synthase | 2 Phosphatidylglycerol dioctadecanoyl -> Glycerol + Stearoylcardiolipin (B. subtilis) | cytosol_0 | - | unknown gene | -
Lysophospholipase L1 (2-acylglycerophosphoglycerol, n-C14:1) (periplasm) | H2O + 1-Acyl-sn-glycero-3-phosphoglycerol tetradec-7-enoyl <-> H+ + Glycerophosphoglycerol + tetradecenoate | cytosol_0 | 3.1.1.5 | fig|6666666.295457.peg.1099 | -
Lysophospholipase L2 (2-acylglycerophosphoglycerol, n-C14:0) | H2O + 2-Acyl-sn-glycero-3-phosphoglycerol tetradecanoyl <-> H+ + Glycerophosphoglycerol + Myristic acid | cytosol_0 | 3.1.1.5 | fig|6666666.295457.peg.1099 | -
Lysophospholipase L2 (2-acylglycerophosphoglycerol, n-C18:1) | H2O + 2-Acyl-sn-glycero-3-phosphoglycerol octadec-11-enoyl <-> H+ + Glycerophosphoglycerol + octadecenoate | cytosol_0 | 3.1.1.5 | fig|6666666.295457.peg.1099 | -
Lysophospholipase L1 (2-acylglycerophosphoglycerol, n-C14:0) (periplasm) | H2O + 1-Acyl-sn-glycero-3-phosphoglycerol tetradecanoyl <-> H+ + Glycerophosphoglycerol + Myristic acid | cytosol_0 | 3.1.1.5 | fig|6666666.295457.peg.1099 | -
Lysophospholipase L1 (2-acylglycerophosphoglycerol, n-C18:1) (periplasm) | H2O + 1-Acyl-sn-glycero-3-phosphoglycerol octadec-11-enoyl <-> H+ + Glycerophosphoglycerol + octadecenoate | cytosol_0 | 3.1.1.5 | fig|6666666.295457.peg.1099 | -
Lysophospholipase L2 (2-acylglycerophosphoglycerol, n-C16:1) | H2O + 2-Acyl-sn-glycero-3-phosphoglycerol hexadec-9-enoyl <-> H+ + Glycerophosphoglycerol + hexadecenoate | cytosol_0 | 3.1.1.5 | fig|6666666.295457.peg.1099 | -
fatty-acid--CoA ligase (hexadecenoate), peroxisomal | ATP + CoA + hexadecenoate -> PPi + AMP + Hexadecenoyl-CoA | cytosol_0 | - | fig|6666666.295457.peg.1446 or fig|6666666.295457.peg.1789 or fig|6666666.295457.peg.4630 or fig|6666666.295457.peg.551 or fig|6666666.295457.peg.2952 | -
fatty-acid--CoA ligase (octadecenoate) | ATP + CoA + octadecenoate -> PPi + AMP + Octadecenoyl-CoA | cytosol_0 | - | fig|6666666.295457.peg.4630 or fig|6666666.295457.peg.1446 or fig|6666666.295457.peg.1789 or fig|6666666.295457.peg.2952 or fig|6666666.295457.peg.551 | -
12-methyl-tetra-decanoyl-ACP:[acyl-carrier-protein] transferase | CoA + 2 H+ + 12-methyl-tetra-decanoyl-ACP <-> fa4coa + ACP | cytosol_0 | 2.3.1.0 | fig|6666666.295457.peg.172 or fig|6666666.295457.peg.1862 | -
12-methyl-tridecanoyl-ACP:[acyl-carrier-protein] transferase | CoA + 2 H+ + 12-methyl-tridecanoyl-ACP <-> fa1coa + ACP | cytosol_0 | 2.3.1.0 | fig|6666666.295457.peg.172 or fig|6666666.295457.peg.1862 | -
15-methyl-hexa-decanoyl-ACP:[acyl-carrier-protein] transferase | CoA + 2 H+ + 15-methyl-hexa-decanoyl-ACP <-> fa11coa + ACP | cytosol_0 | 2.3.1.0 | fig|6666666.295457.peg.172 or fig|6666666.295457.peg.1862 | -
3-methylbutanoyl-CoA:[acyl-carrier-protein] transferase | Isovaleryl-CoA + ACP <-> CoA + H+ + isovaleryl-ACP | cytosol_0 | 2.3.1.0 | fig|6666666.295457.peg.172 or fig|6666666.295457.peg.1862 | -
3-methylbutanoyl-ACP:malonyl-[acyl-carrier-protein] C-acyltransferase (decarboxylating) | Malonyl-acyl-carrierprotein- + isovaleryl-ACP -> CO2 + ACP + 5-methyl-3-oxo-hexanoyl-ACP | cytosol_0 | 2.3.1.0 | (fig|6666666.295457.peg.1178 or fig|6666666.295457.peg.3907) and (fig|6666666.295457.peg.3013 or fig|6666666.295457.peg.1865) | -
fatty-acyl-ACP synthase (n-C14:0ACP), mitochondrial | ACP + Myristoyl-ACP + 2 NADP + H2O + CO2 -> 2 NADPH + Malonyl-acyl-carrierprotein- + 2 H+ + Dodecanoyl-ACP | cytosol_0 | - | unknown gene | -
7-methyl-octanoyl-ACP:malonyl-[acyl-carrier-protein] C-acyltransferase (decarboxylating) | Malonyl-acyl-carrierprotein- + 7-methyl-octanoyl-ACP -> CO2 + ACP + 9-methyl-3-oxo-decanoyl-ACP | cytosol_0 | 2.3.1.0 | (fig|6666666.295457.peg.3907 or fig|6666666.295457.peg.1178) and (fig|6666666.295457.peg.3013 or fig|6666666.295457.peg.1865) | -
9-methyl-3-oxo-decanoyl-ACP:NADP+ oxidoreductase | NADPH + H+ + 9-methyl-3-oxo-decanoyl-ACP <-> NADP + 9-methyl-3-hydroxy-decanoyl-ACP | cytosol_0 | 1.1.1.0 | fig|6666666.295457.peg.2945 or fig|6666666.295457.peg.1689 or fig|6666666.295457.peg.1333 or fig|6666666.295457.peg.1788 or fig|6666666.295457.peg.1724 or fig|6666666.295457.peg.3492 or fig|6666666.295457.peg.3955 or fig|6666666.295457.peg.3765 or fig|6666666.295457.peg.62 or fig|6666666.295457.peg.4357 or fig|6666666.295457.peg.334 or fig|6666666.295457.peg.3694 or fig|6666666.295457.peg.3012 or fig|6666666.295457.peg.1863 | -
9-methyl-3-hydroxy-decanoyl-ACP hydro-lyase | 9-methyl-3-hydroxy-decanoyl-ACP -> H2O + 9-methyl-trans-dec-2-enoyl-ACP | cytosol_0 | 4.2.1.0 | unknown gene | -
9-methyl-trans-dec-2-enoyl-ACP:NAD+ oxidoreductase (A-specific) | NADH + H+ + 9-methyl-trans-dec-2-enoyl-ACP -> NAD + 9-methyl-decanoyl-ACP | cytosol_0 | 1.3.1.0 | fig|6666666.295457.peg.5403 or fig|6666666.295457.peg.2630 | -
9-methyl-decanoyl-ACP:malonyl-[acyl-carrier-protein] C-acyltransferase (decarboxylating) | Malonyl-acyl-carrierprotein- + 9-methyl-decanoyl-ACP -> CO2 + ACP + 11-methyl-3-oxo-dodecanoyl-ACP | cytosol_0 | 2.3.1.0 | (fig|6666666.295457.peg.1865 or fig|6666666.295457.peg.3013) and (fig|6666666.295457.peg.1178 or fig|6666666.295457.peg.3907) | -
11-methyl-3-oxo-dodecanoyl-ACP:NADP+ oxidoreductase | NADPH + H+ + 11-methyl-3-oxo-dodecanoyl-ACP <-> NADP + 11-methyl-3-hydroxy-dodecanoyl-ACP | cytosol_0 | 1.1.1.0 | fig|6666666.295457.peg.334 or fig|6666666.295457.peg.4357 or fig|6666666.295457.peg.62 or fig|6666666.295457.peg.3012 or fig|6666666.295457.peg.1863 or fig|6666666.295457.peg.3694 or fig|6666666.295457.peg.1788 or fig|6666666.295457.peg.1333 or fig|6666666.295457.peg.1689 or fig|6666666.295457.peg.2945 or fig|6666666.295457.peg.3765 or fig|6666666.295457.peg.3955 or fig|6666666.295457.peg.3492 or fig|6666666.295457.peg.1724 | -
11-methyl-3-hydroxy-dodecanoyl-ACP hydro-lyase | 11-methyl-3-hydroxy-dodecanoyl-ACP -> 11-methyl-trans-dodec-2-enoyl-ACP + H2O | cytosol_0 | 4.2.1.0 | unknown gene | -
11-methyl-trans-dodec-2-enoyl-ACP:NAD+ oxidoreductase (A-specific) | NADH + H+ + 11-methyl-trans-dodec-2-enoyl-ACP -> NAD + 11-methyl-dodecanoyl-ACP | cytosol_0 | 1.3.1.0 | fig|6666666.295457.peg.5403 or fig|6666666.295457.peg.2630 | -
11-methyl-dodecanoyl-ACP:malonyl-[acyl-carrier-protein] C-acyltransferase (decarboxylating) | Malonyl-acyl-carrierprotein- + 11-methyl-dodecanoyl-ACP -> CO2 + ACP + 13-methyl-3-oxo-tetra-decanoyl-ACP | cytosol_0 | 2.3.1.0 | (fig|6666666.295457.peg.3013 or fig|6666666.295457.peg.1865) and (fig|6666666.295457.peg.1178 or fig|6666666.295457.peg.3907) | -
13-methyl-3-oxo-tetra-decanoyl-ACP:NADP+ oxidoreductase | NADPH + H+ + 13-methyl-3-oxo-tetra-decanoyl-ACP <-> NADP + 13-methyl-3-hydroxy-tetra-decanoyl-ACP | cytosol_0 | 1.1.1.0 | fig|6666666.295457.peg.3765 or fig|6666666.295457.peg.1724 or fig|6666666.295457.peg.3492 or fig|6666666.295457.peg.3955 or fig|6666666.295457.peg.1788 or fig|6666666.295457.peg.1333 or fig|6666666.295457.peg.2945 or fig|6666666.295457.peg.1689 or fig|6666666.295457.peg.3012 or fig|6666666.295457.peg.1863 or fig|6666666.295457.peg.3694 or fig|6666666.295457.peg.62 or fig|6666666.295457.peg.334 or fig|6666666.295457.peg.4357 | -
13-methyl-3-hydroxy-tetra-decanoyl-ACP hydro-lyase | 13-methyl-3-hydroxy-tetra-decanoyl-ACP -> H2O + 13-methyl-trans-tetra-dec-2-enoyl-ACP | cytosol_0 | 4.2.1.0 | unknown gene | -
13-methyl-trans-tetra-dec-2-enoyl-ACP:NAD+ oxidoreductase (A-specific) | NADH + H+ + 13-methyl-trans-tetra-dec-2-enoyl-ACP -> NAD + 13-methyl-tetra-decanoyl-ACP | cytosol_0 | 1.3.1.0 | fig|6666666.295457.peg.2630 or fig|6666666.295457.peg.5403 | -
13-methyl-tetra-decanoyl-ACP:malonyl-[acyl-carrier-protein] C-acyltransferase (decarboxylating) | Malonyl-acyl-carrierprotein- + 13-methyl-tetra-decanoyl-ACP -> CO2 + ACP + 15-methyl-3-oxo-hexa-decanoyl-ACP | cytosol_0 | 2.3.1.0 | (fig|6666666.295457.peg.1865 or fig|6666666.295457.peg.3013) and (fig|6666666.295457.peg.3907 or fig|6666666.295457.peg.1178) | -
15-methyl-3-oxo-hexa-decanoyl-ACP:NADP+ oxidoreductase | NADPH + H+ + 15-methyl-3-oxo-hexa-decanoyl-ACP <-> NADP + 15-methyl-3-hydroxy-hexa-decanoyl-ACP | cytosol_0 | 1.1.1.0 | fig|6666666.295457.peg.334 or fig|6666666.295457.peg.4357 or fig|6666666.295457.peg.62 or fig|6666666.295457.peg.3694 or fig|6666666.295457.peg.1863 or fig|6666666.295457.peg.3012 or fig|6666666.295457.peg.1689 or fig|6666666.295457.peg.2945 or fig|6666666.295457.peg.1788 or fig|6666666.295457.peg.1333 or fig|6666666.295457.peg.3492 or fig|6666666.295457.peg.3955 or fig|6666666.295457.peg.1724 or fig|6666666.295457.peg.3765 | -
15-methyl-3-hydroxy-hexa-decanoyl-ACP hydro-lyase | 15-methyl-3-hydroxy-hexa-decanoyl-ACP -> 15-methyl-trans-hexa-dec-2-enoyl-ACP + H2O | cytosol_0 | 4.2.1.0 | unknown gene | -
15-methyl-trans-hexa-dec-2-enoyl-ACP:NAD+ oxidoreductase (A-specific) | NADH + H+ + 15-methyl-trans-hexa-dec-2-enoyl-ACP -> NAD + 15-methyl-hexa-decanoyl-ACP | cytosol_0 | 1.3.1.0 | fig|6666666.295457.peg.5403 or fig|6666666.295457.peg.2630 | -
6-methyl-octanoyl-ACP:malonyl-[acyl-carrier-protein] C-acyltransferase (decarboxylating) | Malonyl-acyl-carrierprotein- + 6-methyl-octanoyl-ACP -> CO2 + ACP + 8-methyl-3-oxo-decanoyl-ACP | cytosol_0 | 2.3.1.0 | (fig|6666666.295457.peg.1178 or fig|6666666.295457.peg.3907) and (fig|6666666.295457.peg.1865 or fig|6666666.295457.peg.3013) | -
8-methyl-3-oxo-decanoyl-ACP:NADP+ oxidoreductase | NADPH + H+ + 8-methyl-3-oxo-decanoyl-ACP <-> NADP + 8-methyl-3-hydroxy-decanoyl-ACP | cytosol_0 | 1.1.1.0 | fig|6666666.295457.peg.1724 or fig|6666666.295457.peg.3955 or fig|6666666.295457.peg.3492 or fig|6666666.295457.peg.3765 or fig|6666666.295457.peg.1689 or fig|6666666.295457.peg.2945 or fig|6666666.295457.peg.1788 or fig|6666666.295457.peg.1333 or fig|6666666.295457.peg.3694 or fig|6666666.295457.peg.1863 or fig|6666666.295457.peg.3012 or fig|6666666.295457.peg.62 or fig|6666666.295457.peg.334 or fig|6666666.295457.peg.4357 | -
8-methyl-3-hydroxy-decanoyl-ACP hydro-lyase | 8-methyl-3-hydroxy-decanoyl-ACP -> H2O + 8-methyl-trans-dec-2-enoyl-ACP | cytosol_0 | 4.2.1.0 | unknown gene | -
8-methyl-trans-dec-2-enoyl-ACP:NAD+ oxidoreductase (A-specific) | NADH + H+ + 8-methyl-trans-dec-2-enoyl-ACP -> NAD + 8-methyl-decanoyl-ACP | cytosol_0 | 1.3.1.0 | fig|6666666.295457.peg.5403 or fig|6666666.295457.peg.2630 | -
8-methyl-decanoyl-ACP:malonyl-[acyl-carrier-protein] C-acyltransferase (decarboxylating) | Malonyl-acyl-carrierprotein- + 8-methyl-decanoyl-ACP -> CO2 + ACP + 10-methyl-3-oxo-dodecanoyl-ACP | cytosol_0 | 2.3.1.0 | (fig|6666666.295457.peg.3907 or fig|6666666.295457.peg.1178) and (fig|6666666.295457.peg.1865 or fig|6666666.295457.peg.3013) | -
10-methyl-3-oxo-dodecanoyl-ACP:NADP+ oxidoreductase | NADPH + H+ + 10-methyl-3-oxo-dodecanoyl-ACP <-> NADP + 10-methyl-3-hydroxy-dodecanoyl-ACP | cytosol_0 | 1.1.1.0 | fig|6666666.295457.peg.3955 or fig|6666666.295457.peg.3492 or fig|6666666.295457.peg.1724 or fig|6666666.295457.peg.3765 or fig|6666666.295457.peg.2945 or fig|6666666.295457.peg.1689 or fig|6666666.295457.peg.1788 or fig|6666666.295457.peg.1333 or fig|6666666.295457.peg.3694 or fig|6666666.295457.peg.1863 or fig|6666666.295457.peg.3012 or fig|6666666.295457.peg.334 or fig|6666666.295457.peg.4357 or fig|6666666.295457.peg.62 | -
10-methyl-3-hydroxy-dodecanoyl-ACP hydro-lyase | 10-methyl-3-hydroxy-dodecanoyl-ACP -> H2O + 10-methyl-trans-dodec-2-enoyl-ACP | cytosol_0 | 4.2.1.0 | unknown gene | -
10-methyl-trans-dodec-2-enoyl-ACP:NAD+ oxidoreductase (A-specific) | NADH + H+ + 10-methyl-trans-dodec-2-enoyl-ACP -> NAD + 10-methyl-dodecanoyl-ACP | cytosol_0 | 1.3.1.0 | fig|6666666.295457.peg.2630 or fig|6666666.295457.peg.5403 | -
10-methyl-dodecanoyl-ACP:malonyl-[acyl-carrier-protein] C-acyltransferase (decarboxylating) | Malonyl-acyl-carrierprotein- + 10-methyl-dodecanoyl-ACP -> CO2 + ACP + 12-methyl-3-oxo-tetra-decanoyl-ACP | cytosol_0 | 2.3.1.0 | (fig|6666666.295457.peg.1178 or fig|6666666.295457.peg.3907) and (fig|6666666.295457.peg.1865 or fig|6666666.295457.peg.3013) | -
12-methyl-3-oxo-tetra-decanoyl-ACP:NADP+ oxidoreductase | NADPH + H+ + 12-methyl-3-oxo-tetra-decanoyl-ACP <-> NADP + 12-methyl-3-hydroxy-tetra-decanoyl-ACP | cytosol_0 | 1.1.1.0 | fig|6666666.295457.peg.3012 or fig|6666666.295457.peg.1863 or fig|6666666.295457.peg.3694 or fig|6666666.295457.peg.4357 or fig|6666666.295457.peg.334 or fig|6666666.295457.peg.62 or fig|6666666.295457.peg.3765 or fig|6666666.295457.peg.3955 or fig|6666666.295457.peg.3492 or fig|6666666.295457.peg.1724 or fig|6666666.295457.peg.1788 or fig|6666666.295457.peg.1333 or fig|6666666.295457.peg.1689 or fig|6666666.295457.peg.2945 | -
12-methyl-3-hydroxy-tetra-decanoyl-ACP hydro-lyase | 12-methyl-3-hydroxy-tetra-decanoyl-ACP -> 12-methyl-trans-tetra-dec-2-enoyl-ACP + H2O | cytosol_0 | 4.2.1.0 | unknown gene | -
12-methyl-trans-tetra-dec-2-enoyl-ACP:NAD+ oxidoreductase (A-specific) | NADH + H+ + 12-methyl-trans-tetra-dec-2-enoyl-ACP -> NAD + 12-methyl-tetra-decanoyl-ACP | cytosol_0 | 1.3.1.0 | fig|6666666.295457.peg.2630 or fig|6666666.295457.peg.5403 | -
12-methyl-tetra-decanoyl-ACP:malonyl-[acyl-carrier-protein] C-acyltransferase (decarboxylating) | Malonyl-acyl-carrierprotein- + 12-methyl-tetra-decanoyl-ACP -> CO2 + ACP + 14-methyl-3-oxo-hexa-decanoyl-ACP | cytosol_0 | 2.3.1.0 | (fig|6666666.295457.peg.3907 or fig|6666666.295457.peg.1178) and (fig|6666666.295457.peg.3013 or fig|6666666.295457.peg.1865) | -
14-methyl-3-oxo-hexa-decanoyl-ACP:NADP+ oxidoreductase | NADPH + H+ + 14-methyl-3-oxo-hexa-decanoyl-ACP <-> NADP + 14-methyl-3-hydroxy-hexa-decanoyl-ACP | cytosol_0 | 1.1.1.0 | fig|6666666.295457.peg.3765 or fig|6666666.295457.peg.1724 or fig|6666666.295457.peg.3955 or fig|6666666.295457.peg.3492 or fig|6666666.295457.peg.1788 or fig|6666666.295457.peg.1333 or fig|6666666.295457.peg.2945 or fig|6666666.295457.peg.1689 or fig|6666666.295457.peg.3012 or fig|6666666.295457.peg.1863 or fig|6666666.295457.peg.3694 or fig|6666666.295457.peg.62 or fig|6666666.295457.peg.4357 or fig|6666666.295457.peg.334 | -
14-methyl-3-hydroxy-hexa-decanoyl-ACP hydro-lyase | 14-methyl-3-hydroxy-hexa-decanoyl-ACP -> 14-methyl-trans-hexa-dec-2-enoyl-ACP + H2O | cytosol_0 | 4.2.1.0 | unknown gene | -
14-methyl-trans-hexa-dec-2-enoyl-ACP:NAD+ oxidoreductase (A-specific) | NADH + H+ + 14-methyl-trans-hexa-dec-2-enoyl-ACP -> NAD + 14-methyl-hexa-decanoyl-ACP | cytosol_0 | 1.3.1.0 | fig|6666666.295457.peg.5403 or fig|6666666.295457.peg.2630 | -
4-methyl-pentanoyl-ACP:malonyl-[acyl-carrier-protein] C-acyltransferase (decarboxylating) | Malonyl-acyl-carrierprotein- + 4-methyl-pentanoyl-ACP -> CO2 + ACP + 6-methyl-3-oxo-heptanoyl-ACP | cytosol_0 | 2.3.1.0 | (fig|6666666.295457.peg.3013 or fig|6666666.295457.peg.1865) and (fig|6666666.295457.peg.3907 or fig|6666666.295457.peg.1178) | -
6-methyl-3-oxo-heptanoyl-ACP:NADP+ oxidoreductase | NADPH + H+ + 6-methyl-3-oxo-heptanoyl-ACP <-> NADP + 6-methyl-3-hydroxy-heptanoyl-ACP | cytosol_0 | 1.1.1.0 | fig|6666666.295457.peg.3694 or fig|6666666.295457.peg.3012 or fig|6666666.295457.peg.1863 or fig|6666666.295457.peg.4357 or fig|6666666.295457.peg.334 or fig|6666666.295457.peg.62 or fig|6666666.295457.peg.3955 or fig|6666666.295457.peg.3492 or fig|6666666.295457.peg.1724 or fig|6666666.295457.peg.3765 or fig|6666666.295457.peg.2945 or fig|6666666.295457.peg.1689 or fig|6666666.295457.peg.1788 or fig|6666666.295457.peg.1333 | -
6-methyl-heptanoyl-ACP:malonyl-[acyl-carrier-protein] C-acyltransferase (decarboxylating) | Malonyl-acyl-carrierprotein- + 6-methyl-heptanoyl-ACP -> CO2 + ACP + 8-methyl-3-oxo-nonanoyl-ACP | cytosol_0 | 2.3.1.0 | (fig|6666666.295457.peg.3907 or fig|6666666.295457.peg.1178) and (fig|6666666.295457.peg.1865 or fig|6666666.295457.peg.3013) | -
8-methyl-3-oxo-nonanoyl-ACP:NADP+ oxidoreductase | NADPH + H+ + 8-methyl-3-oxo-nonanoyl-ACP <-> NADP + 8-methyl-3-hydroxy-nonanoyl-ACP | cytosol_0 | 1.1.1.0 | fig|6666666.295457.peg.3492 or fig|6666666.295457.peg.3955 or fig|6666666.295457.peg.1724 or fig|6666666.295457.peg.3765 or fig|6666666.295457.peg.2945 or fig|6666666.295457.peg.1689 or fig|6666666.295457.peg.1788 or fig|6666666.295457.peg.1333 or fig|6666666.295457.peg.3694 or fig|6666666.295457.peg.1863 or fig|6666666.295457.peg.3012 or fig|6666666.295457.peg.334 or fig|6666666.295457.peg.4357 or fig|6666666.295457.peg.62 | -
12-methyl-tridecanoyl-ACP:malonyl-[acyl-carrier-protein] C-acyltransferase (decarboxylating) | Malonyl-acyl-carrierprotein- + 12-methyl-tridecanoyl-ACP -> CO2 + ACP + 14-methyl-3-oxo-pentadecanoyl-ACP | cytosol_0 | 2.3.1.0 | (fig|6666666.295457.peg.1178 or fig|6666666.295457.peg.3907) and (fig|6666666.295457.peg.1865 or fig|6666666.295457.peg.3013) | -
14-methyl-3-oxo-pentadecanoyl-ACP:NADP+ oxidoreductase | NADPH + H+ + 14-methyl-3-oxo-pentadecanoyl-ACP <-> NADP + 14-methyl-3-hydroxy-pentadecanoyl-ACP | cytosol_0 | 1.1.1.0 | fig|6666666.295457.peg.1863 or fig|6666666.295457.peg.3012 or fig|6666666.295457.peg.3694 or fig|6666666.295457.peg.62 or fig|6666666.295457.peg.4357 or fig|6666666.295457.peg.334 or fig|6666666.295457.peg.3765 or fig|6666666.295457.peg.1724 or fig|6666666.295457.peg.3492 or fig|6666666.295457.peg.3955 or fig|6666666.295457.peg.1788 or fig|6666666.295457.peg.1333 or fig|6666666.295457.peg.1689 or fig|6666666.295457.peg.2945 | -
5-methyl-hexanoyl-ACP:malonyl-[acyl-carrier-protein] C-acyltransferase (decarboxylating) | Malonyl-acyl-carrierprotein- + 5-methyl-hexanoyl-ACP -> CO2 + ACP + 7-methyl-3-oxo-octanoyl-ACP | cytosol_0 | 2.3.1.0 | (fig|6666666.295457.peg.3907 or fig|6666666.295457.peg.1178) and (fig|6666666.295457.peg.3013 or fig|6666666.295457.peg.1865) | -
7-methyl-3-oxo-octanoyl-ACP:NADP+ oxidoreductase | NADPH + H+ + 7-methyl-3-oxo-octanoyl-ACP <-> NADP + 7-methyl-3-hydroxy-octanoyl-ACP | cytosol_0 | 1.1.1.0 | fig|6666666.295457.peg.62 or fig|6666666.295457.peg.4357 or fig|6666666.295457.peg.334 or fig|6666666.295457.peg.1863 or fig|6666666.295457.peg.3012 or fig|6666666.295457.peg.3694 or fig|6666666.295457.peg.1788 or fig|6666666.295457.peg.1333 or fig|6666666.295457.peg.2945 or fig|6666666.295457.peg.1689 or fig|6666666.295457.peg.3765 or fig|6666666.295457.peg.1724 or fig|6666666.295457.peg.3492 or fig|6666666.295457.peg.3955 | -
7-methyl-3-hydroxy-octanoyl-ACP hydro-lyase | 7-methyl-3-hydroxy-octanoyl-ACP -> H2O + 7-methyl-trans-oct-2-enoyl-ACP | cytosol_0 | 4.2.1.0 | unknown gene | -
7-methyl-trans-oct-2-enoyl-ACP:NAD+ oxidoreductase (A-specific) | NADH + H+ + 7-methyl-trans-oct-2-enoyl-ACP -> NAD + 7-methyl-octanoyl-ACP | cytosol_0 | 1.3.1.0 | fig|6666666.295457.peg.5403 or fig|6666666.295457.peg.2630 | -
4-methyl-hexanoyl-ACP:malonyl-[acyl-carrier-protein] C-acyltransferase (decarboxylating) | Malonyl-acyl-carrierprotein- + 4-methyl-hexanoyl-ACP -> CO2 + ACP + 6-methyl-3-oxo-octanoyl-ACP | cytosol_0 | 2.3.1.0 | (fig|6666666.295457.peg.1178 or fig|6666666.295457.peg.3907) and (fig|6666666.295457.peg.3013 or fig|6666666.295457.peg.1865) | -
6-methyl-3-oxo-octanoyl-ACP:NADP+ oxidoreductase | NADPH + H+ + 6-methyl-3-oxo-octanoyl-ACP <-> NADP + 6-methyl-3-hydroxy-octanoyl-ACP | cytosol_0 | 1.1.1.0 | fig|6666666.295457.peg.3012 or fig|6666666.295457.peg.1863 or fig|6666666.295457.peg.3694 or fig|6666666.295457.peg.62 or fig|6666666.295457.peg.334 or fig|6666666.295457.peg.4357 or fig|6666666.295457.peg.3765 or fig|6666666.295457.peg.1724 or fig|6666666.295457.peg.3955 or fig|6666666.295457.peg.3492 or fig|6666666.295457.peg.1788 or fig|6666666.295457.peg.1333 or fig|6666666.295457.peg.2945 or fig|6666666.295457.peg.1689 | -
6-methyl-3-hydroxy-octanoyl-ACP hydro-lyase | 6-methyl-3-hydroxy-octanoyl-ACP -> H2O + 6-methyl-trans-oct-2-enoyl-ACP | cytosol_0 | 4.2.1.0 | unknown gene | -
6-methyl-trans-oct-2-enoyl-ACP:NAD+ oxidoreductase (A-specific) | NADH + H+ + 6-methyl-trans-oct-2-enoyl-ACP -> NAD + 6-methyl-octanoyl-ACP | cytosol_0 | 1.3.1.0 | fig|6666666.295457.peg.5403 or fig|6666666.295457.peg.2630 | -
3-Oxooctodecanoyl-ACP:malonyl-[acyl-carrier-protein] C-acyltransferase (decarboxylating) | hexadecanoyl-acp + Malonyl-acyl-carrierprotein- -> CO2 + ACP + 3-Oxooctodecanoyl-ACP | cytosol_0 | 2.3.1.0 | (fig|6666666.295457.peg.1865 or fig|6666666.295457.peg.3013) and (fig|6666666.295457.peg.3907 or fig|6666666.295457.peg.1178) | -
3-Hydroxyoctodecanoyl-ACP:NADP+ oxidoreductase | NADPH + H+ + 3-Oxooctodecanoyl-ACP <-> NADP + 3-Hydroxyoctodecanoyl-ACP | cytosol_0 | 1.1.1.0 | fig|6666666.295457.peg.1863 or fig|6666666.295457.peg.3012 or fig|6666666.295457.peg.3694 or fig|6666666.295457.peg.4357 or fig|6666666.295457.peg.334 or fig|6666666.295457.peg.62 or fig|6666666.295457.peg.3765 or fig|6666666.295457.peg.3955 or fig|6666666.295457.peg.3492 or fig|6666666.295457.peg.1724 or fig|6666666.295457.peg.1333 or fig|6666666.295457.peg.1788 or fig|6666666.295457.peg.1689 or fig|6666666.295457.peg.2945 | -
8-methyl-nonanoyl-ACP:malonyl-[acyl-carrier-protein] C-acyltransferase (decarboxylating) | Malonyl-acyl-carrierprotein- + 8-methyl-nonanoyl-ACP -> CO2 + ACP + 10-methyl-3-oxo-undecanoyl-ACP | cytosol_0 | 2.3.1.0 | (fig|6666666.295457.peg.1865 or fig|6666666.295457.peg.3013) and (fig|6666666.295457.peg.3907 or fig|6666666.295457.peg.1178) | -
10-methyl-3-oxo-undecanoyl-ACP:NADP+ oxidoreductase | NADPH + H+ + 10-methyl-3-oxo-undecanoyl-ACP <-> NADP + 10-methyl-3-hydroxy-undecanoyl-ACP | cytosol_0 | 1.1.1.0 | fig|6666666.295457.peg.62 or fig|6666666.295457.peg.4357 or fig|6666666.295457.peg.334 or fig|6666666.295457.peg.1863 or fig|6666666.295457.peg.3012 or fig|6666666.295457.peg.3694 or fig|6666666.295457.peg.1333 or fig|6666666.295457.peg.1788 or fig|6666666.295457.peg.2945 or fig|6666666.295457.peg.1689 or fig|6666666.295457.peg.3765 or fig|6666666.295457.peg.1724 or fig|6666666.295457.peg.3955 or fig|6666666.295457.peg.3492 | -
10-methyl-undecanoyl-ACP:malonyl-[acyl-carrier-protein] C-acyltransferase (decarboxylating) | Malonyl-acyl-carrierprotein- + 10-methyl-undecanoyl-ACP -> CO2 + ACP + 12-methyl-3-oxo-tridecanoyl-ACP | cytosol_0 | 2.3.1.0 | (fig|6666666.295457.peg.3907 or fig|6666666.295457.peg.1178) and (fig|6666666.295457.peg.1865 or fig|6666666.295457.peg.3013) | -
12-methyl-3-oxo-tridecanoyl-ACP:NADP+ oxidoreductase | NADPH + H+ + 12-methyl-3-oxo-tridecanoyl-ACP <-> NADP + 12-methyl-3-hydroxy-tridecanoyl-ACP | cytosol_0 | 1.1.1.0 | fig|6666666.295457.peg.2945 or fig|6666666.295457.peg.1689 or fig|6666666.295457.peg.1333 or fig|6666666.295457.peg.1788 or fig|6666666.295457.peg.3955 or fig|6666666.295457.peg.3492 or fig|6666666.295457.peg.1724 or fig|6666666.295457.peg.3765 or fig|6666666.295457.peg.334 or fig|6666666.295457.peg.4357 or fig|6666666.295457.peg.62 or fig|6666666.295457.peg.3694 or fig|6666666.295457.peg.3012 or fig|6666666.295457.peg.1863 | -
5-methyl-3-oxo-hexanoyl-ACP:NADP+ oxidoreductase | NADPH + H+ + 5-methyl-3-oxo-hexanoyl-ACP <-> NADP + 5-methyl-3-hydroxy-hexanoyl-ACP | cytosol_0 | 1.1.1.0 | fig|6666666.295457.peg.334 or fig|6666666.295457.peg.4357 or fig|6666666.295457.peg.62 or fig|6666666.295457.peg.3694 or fig|6666666.295457.peg.3012 or fig|6666666.295457.peg.1863 or fig|6666666.295457.peg.2945 or fig|6666666.295457.peg.1689 or fig|6666666.295457.peg.1788 or fig|6666666.295457.peg.1333 or fig|6666666.295457.peg.3955 or fig|6666666.295457.peg.3492 or fig|6666666.295457.peg.1724 or fig|6666666.295457.peg.3765 | -
5-methyl-3-hydroxy-hexanoyl-ACP hydro-lyase | 5-methyl-3-hydroxy-hexanoyl-ACP -> H2O + 5-methyl-trans-hex-2-enoyl-ACP | cytosol_0 | 4.2.1.0 | unknown gene | -
5-methyl-trans-hex-2-enoyl-ACP:NAD+ oxidoreductase (A-specific) | NADH + H+ + 5-methyl-trans-hex-2-enoyl-ACP -> NAD + 5-methyl-hexanoyl-ACP | cytosol_0 | 1.3.1.0 | fig|6666666.295457.peg.2630 or fig|6666666.295457.peg.5403 | -
4-methyl-3-oxo-pentanoyl-ACP:NADP+ oxidoreductase | NADPH + H+ + 4-methyl-3-oxo-pentanoyl-ACP <-> NADP + 4-methyl-3-hydroxy-pentanoyl-ACP | cytosol_0 | 1.1.1.0 | fig|6666666.295457.peg.1788 or fig|6666666.295457.peg.1333 or fig|6666666.295457.peg.1689 or fig|6666666.295457.peg.2945 or fig|6666666.295457.peg.3765 or fig|6666666.295457.peg.1724 or fig|6666666.295457.peg.3492 or fig|6666666.295457.peg.3955 or fig|6666666.295457.peg.62 or fig|6666666.295457.peg.334 or fig|6666666.295457.peg.4357 or fig|6666666.295457.peg.3012 or fig|6666666.295457.peg.1863 or fig|6666666.295457.peg.3694 | -
4-methyl-3-oxo-hexanoyl-ACP:NADP+ oxidoreductase | NADPH + H+ + 4-methyl-3-oxo-hexanoyl-ACP <-> NADP + 4-methyl-3-hydroxy-hexanoyl-ACP | cytosol_0 | 1.1.1.0 | fig|6666666.295457.peg.1689 or fig|6666666.295457.peg.2945 or fig|6666666.295457.peg.1333 or fig|6666666.295457.peg.1788 or fig|6666666.295457.peg.3955 or fig|6666666.295457.peg.3492 or fig|6666666.295457.peg.1724 or fig|6666666.295457.peg.3765 or fig|6666666.295457.peg.334 or fig|6666666.295457.peg.4357 or fig|6666666.295457.peg.62 or fig|6666666.295457.peg.3694 or fig|6666666.295457.peg.1863 or fig|6666666.295457.peg.3012 | -
4-methyl-3-hydroxy-hexanoyl-ACP hydro-lyase | 4-methyl-3-hydroxy-hexanoyl-ACP -> 4-methyl-trans-hex-2-enoyl-ACP + H2O | cytosol_0 | 4.2.1.0 | unknown gene | -
4-methyl-trans-hex-2-enoyl-ACP:NAD+ oxidoreductase (A-specific) | NADH + H+ + 4-methyl-trans-hex-2-enoyl-ACP -> NAD + 4-methyl-hexanoyl-ACP | cytosol_0 | 1.3.1.0 | fig|6666666.295457.peg.5403 or fig|6666666.295457.peg.2630 | -
citrate hydroxymutase | Citrate <-> Isocitrate | cytosol_0 | 4.2.1.3 | unknown genes and fig|6666666.295457.peg.3517 and unknown genes | -
carbamate hydro-lyase | H2O + Cyanate -> Carbamate | cytosol_0 | 4.2.1.104 | fig|6666666.295457.peg.4453 | -
DNA replication | -> DNA replication | cytosol_0 | - | fig|6666666.295457.peg.2111 and fig|6666666.295457.peg.831 and fig|6666666.295457.peg.717 and fig|6666666.295457.peg.4847 and (fig|6666666.295457.peg.3557 or fig|6666666.295457.peg.1989) and unknown genes and (fig|6666666.295457.peg.486 or fig|6666666.295457.peg.2) and fig|6666666.295457.peg.3086 and unknown gene and fig|6666666.295457.peg.993 and unknown gene and fig|6666666.295457.peg.319 and fig|6666666.295457.peg.2200 and fig|6666666.295457.peg.4026 and unknown gene and fig|6666666.295457.peg.3675 and fig|6666666.295457.peg.1475 and fig|6666666.295457.peg.1996 and fig|6666666.295457.peg.564 and fig|6666666.295457.peg.3627 and unknown gene and fig|6666666.295457.peg.991 | -
ATP:guanidinoethyyl-methyl-phosphate phosphotransferase | ATP + Guanidinoethyl methyl phosphate <-> ADP + H+ + N'-Phosphoguanidinoethyl methyl phosphate | cytosol_0 | 2.7.3.7 | fig|6666666.295457.peg.487 | -
Sulfate adenyltransferase | H2O + ATP + GTP + Sulfate <-> Phosphate + PPi + GDP + H+ + APS | cytosol_0 | - | fig|6666666.295457.peg.1755 and fig|6666666.295457.peg.1756 | -
AMP sulfite thioredoxin disulfide oxidoreductaseadenosine 5 phosphosulfate forming | APS + trdrd -> AMP + H+ + Sulfite + trdox | cytosol_0 | 1.8.4.10 | unknown gene and fig|6666666.295457.peg.1754 | -
succinate dehyrdogenase | FADH2 + Ubiquinone-8 -> FAD + H+ + Ubiquinol-8 | cytosol_0 | - | (fig|6666666.295457.peg.452 and fig|6666666.295457.peg.453) or fig|6666666.295457.peg.450 or fig|6666666.295457.peg.451 | -
rxn03463 | CMP-N-acetylneuraminate + GT1a <-> CMP + H+ + GQ1 | cytosol_0 | 2.4.99.8 | fig|6666666.295457.peg.604 | -
ATP:nucleoside-phosphate phosphotransferase | ATP + Nucleoside phosphate <-> ADP + NDP | cytosol_0 | 2.7.4.4 | fig|6666666.295457.peg.3657 | -
diacylglycerol kinase (n-C14:1) | ATP + 1,2-Diacyl-sn-glycerol ditetradec-7-enoyl <-> ADP + 1,2-ditetradec-7-enoyl-sn-glycerol 3-phosphate | cytosol_0 | 2.7.1.107 | fig|6666666.295457.peg.620 | -
CDP-diacylglycerol synthetase (n-C14:1) | CTP + 1,2-ditetradec-7-enoyl-sn-glycerol 3-phosphate <-> PPi + H+ + CDP-1,2-ditetradec-7-enoylglycerol | cytosol_0 | 2.7.7.41 | fig|6666666.295457.peg.3383 | -
CDP-Diacylglycerol pyrophostatase (n-C14:1) | H2O + CDP-1,2-ditetradec-7-enoylglycerol -> CMP + H+ + 1,2-ditetradec-7-enoyl-sn-glycerol 3-phosphate | cytosol_0 | 3.6.1.26 | fig|6666666.295457.peg.4797 or fig|6666666.295457.peg.4297 | -
Phosphatidylserine syntase (n-C14:1) | L-Serine + CDP-1,2-ditetradec-7-enoylglycerol -> CMP + 2 H+ + phosphatidylserine ditetradec-7-enoyl | cytosol_0 | 2.7.8.8 | fig|6666666.295457.peg.1017 | -
Phosphatidylserine decarboxylase (n-C14:1) | 2 H+ + phosphatidylserine ditetradec-7-enoyl <-> CO2 + phosphatidylethanolamine ditetradec-7-enoyl | cytosol_0 | 4.1.1.65 | fig|6666666.295457.peg.1016 or fig|6666666.295457.peg.342 | -
Formate:dihydrofolate ligase (ADP-forming) | ATP + Formate + Dihydrofolate <-> ADP + Phosphate + 10-Formyldihydrofolate | cytosol_0 | 6.3.4.17 | fig|6666666.295457.peg.1933 | -
O3 acetyl L serine thiosulfate 2 amino 2 carboxyethyltransferase reducing L cysteine forming | H2S2O3 + O-Acetyl-L-serine + trdrd -> Acetate + H+ + Sulfite + L-Cysteine + trdox | cytosol_0 | 2.5.1.47, 2.5.1.49 | fig|6666666.295457.peg.3302 | -
2-Acetyl-1-alkyl-sn-glycerol acetylhydrolase | H2O + 1-Alkyl-2-acetyl-sn-glycerol <-> Acetate + H+ + 1-Alkyl-sn-glycerol | cytosol_0 | 3.1.1.71 | fig|6666666.295457.peg.4195 | -
thiomorpholine-3-carboxylate:NADP+ 5,6-oxidoreductase | NADP + Thiomorpholine 3-carboxylate <-> NADPH + H+ + 3,4-Dehydrothiomorpholine-3-carboxylate | cytosol_0 | 1.5.1.25 | fig|6666666.295457.peg.752 or fig|6666666.295457.peg.1307 | -
thiomorpholine-3-carboxylate:NAD+ 5,6-oxidoreductase | NAD + Thiomorpholine 3-carboxylate <-> NADH + H+ + 3,4-Dehydrothiomorpholine-3-carboxylate | cytosol_0 | 1.5.1.25 | fig|6666666.295457.peg.1307 or fig|6666666.295457.peg.752 | -
FMNH2-dependent monooxygenase (sulfoacetate) | O2 + FMNH2 + Sulfoacetate -> H2O + Glyoxalate + FMN + H+ + Sulfite | cytosol_0 | - | fig|6666666.295457.peg.1312 or fig|6666666.295457.peg.4739 | -
D-O-Phosphoserine phosphohydrolase | H2O + D-O-Phosphoserine -> Phosphate + D-Serine | cytosol_0 | 3.1.3.3 | fig|6666666.295457.peg.5118 | -
Spermidine acetyltransferase (N8) | Acetyl-CoA + Spermidine -> CoA + H+ + N8-Acetylspermidine | cytosol_0 | 2.3.1.57 | fig|6666666.295457.peg.2276 | -
rxn03185 | CMP-N-acetylneuraminate + GD1a <-> CMP + H+ + GT1b | cytosol_0 | 2.4.99.8 | fig|6666666.295457.peg.604 | -
rxn02687 | NAD + (R)-Mandelate <-> NADH + H+ + Benzoylformate | cytosol_0 | 1.1.1.379, 1.2.1.- | fig|6666666.295457.peg.122 | -
2-Aryl-2-methylmalonate carboxy-lyase | H+ + 2-Aryl-2-methylmalonate <-> CO2 + 2-Arylpropionate | cytosol_0 | 4.1.1.76 | fig|6666666.295457.peg.5465 | -
ATP sedoheptulose 1 phosphotransferase | ATP + Volemulose <-> ADP + Sedoheptulose 1-phosphate | cytosol_0 | 2.7.1.3 | fig|6666666.295457.peg.1000 | -
Protein glutamine amidohydrolase | H2O + Protein glutamine <-> NH3 + Protein glutamate | cytosol_0 | 3.5.1.44 | fig|6666666.295457.peg.2699 | -
NAD kinase (dTTP) | NAD + TTP <-> NADP + H+ + dTDP | cytosol_0 | 2.7.1.23 | fig|6666666.295457.peg.4921 | -
methionyl aminopeptidase | H2O + gly-pro-L -> Glycine + L-Proline | cytosol_0 | - | (fig|6666666.295457.peg.3133 or fig|6666666.295457.peg.578) or fig|6666666.295457.peg.549 or fig|6666666.295457.peg.2329 or fig|6666666.295457.peg.3181 or fig|6666666.295457.peg.3519 or fig|6666666.295457.peg.3181 | -
FACOAL150(anteiso) | ATP + CoA + fa4 -> PPi + AMP + fa4coa | cytosol_0 | 6.2.1.3 | fig|6666666.295457.peg.4630 or fig|6666666.295457.peg.1446 or fig|6666666.295457.peg.1789 or fig|6666666.295457.peg.2952 or fig|6666666.295457.peg.551 | -
lactate oxidation | L-Lactate + Ubiquinone-8 -> Pyruvate + Ubiquinol-8 | cytosol_0 | 1.1.2.3 | fig|6666666.295457.peg.3348 or fig|6666666.295457.peg.2502 | -
isopentadecanoyl-Diacylglycerol kinase | ATP + 1,2-Diisopentadecanoyl-sn-glycerol <-> ADP + 1,2-diisopentadecanoyl-sn-glycerol 3-phosphate | cytosol_0 | 2.7.1.107 | fig|6666666.295457.peg.620 | -
isopentadecanoyl-phosphatidate cytidylyltransferase | CTP + 1,2-diisopentadecanoyl-sn-glycerol 3-phosphate <-> PPi + H+ + CDP-1,2-diisopentadecanoylglycerol | cytosol_0 | 2.7.7.41 | fig|6666666.295457.peg.3383 | -
isopentadecanoyl-CDPdiacylglycerol-serine O-phosphatidyltransferase | L-Serine + CDP-1,2-diisopentadecanoylglycerol -> CMP + 2 H+ + Diisopentadecanoylphosphatidylserine | cytosol_0 | 2.7.8.8 | fig|6666666.295457.peg.1017 | -